One subsystem of S8_minglc_871_04-11-2021 (andreas-wagner-uzh/community-assembly-2022), a genome-scale metabolic model of an organism or community that the file does not name: 7 reactions.
The model file names no subsystems; reactions are grouped by the subsystem or pathway that their identifiers have in BiGG, VMH, KEGG or MetaCyc, so a group may be only a fragment of its pathway.

1. Acetylcholine aectylhydrolase
   H2O + Acetylcholine => Acetate + chol  (cytosol)

2. sn-Glycerol-3-phosphate:(acceptor) 2-oxidoreductase
   FAD + Glycerol-3-phosphate <=> Glycerone-phosphate + fadh2  (cytosol)

3. AraM
   NAD + DL-Glyceryl 1-phosphate <=> NADH + H+ + Glycerone-phosphate  (cytosol)

4. S-Adenosyl-L-methionine:ethanolamine-phosphate N-methyltransferase
   S-Adenosyl-L-methionine + Phosphoethanolamine => S-Adenosyl-homocysteine + N-Methylethanolamine phosphate  (cytosol)

5. S-Adenosyl-L-methionine:methylethanolamine phosphate
   S-Adenosyl-L-methionine + N-Methylethanolamine phosphate => S-Adenosyl-homocysteine + Phosphodimethylethanolamine  (cytosol)

6. S-Adenosyl-L-methionine:phosphodimethylethanolamine
   S-Adenosyl-L-methionine + H+ + Phosphodimethylethanolamine => S-Adenosyl-homocysteine + Phosphocholine  (cytosol)

7. Ethanolamine-phosphate phospho-lyase (deaminating)
   H2O + Phosphoethanolamine <=> Phosphate + NH3 + Acetaldehyde  (cytosol)

Subsystem: Glycerophospholipid metabolism